A KEGG organism pathway
Organism: Endosymbiont of Bathymodiolus septemdierum (Prokaryotes > Bacteria > other Gammaproteobacteria > unclassified Gammaproteobacteria)
Derived from the reference map by orthology, which does not show that the pathway is active here.

Reaction sequence 1 (genes listed for only part of it)
Step 1: Pyruvate => (R)-2-Methylmalate. Reaction R07399. No gene is listed for this step.
Step 2: (R)-2-Methylmalate <=> 2-Methylmaleate. (R)-2-Methylmalate <=> 2-Methylmaleate + H2O (R03896, EC 4.2.1.35). Catalysed by 3-isopropylmalate/(R)-2-methylmalate dehydratase large subunit: leuC (BSEPE_1015); 3-isopropylmalate/(R)-2-methylmalate dehydratase small subunit: leuD (BSEPE_1016).
Step 3: 2-Methylmaleate <=> D-erythro-3-Methylmalate. 2-Methylmaleate + H2O <=> D-erythro-3-Methylmalate (R03898, EC 4.2.1.35). Catalysed by 3-isopropylmalate/(R)-2-methylmalate dehydratase large subunit: leuC; 3-isopropylmalate/(R)-2-methylmalate dehydratase small subunit: leuD.
Step 4: D-erythro-3-Methylmalate <=> 2-Oxobutanoate. 2-Oxobutanoate + CO2 + NADH + H+ <=> D-erythro-3-Methylmalate + NAD+ (R00994, EC 1.1.1.85). Catalysed by 3-isopropylmalate dehydrogenase: leuB (BSEPE_1390).

Further reactions
  Pyruvate => (S)-2-Acetolactate. (S)-2-Acetolactate + CO2 <=> 2 Pyruvate (R00226, EC 2.2.1.6). Catalysed by acetolactate synthase I/II/III large subunit: BSEPE_0482, BSEPE_0565; acetolactate synthase I/III small subunit: ilvH (BSEPE_0566).
  Itaconate <=> Itaconyl-CoA. ATP + Itaconate + CoA <=> ADP + Orthophosphate + Itaconyl-CoA (R02404, EC 6.2.1.5). Catalysed by succinyl-CoA synthetase alpha subunit: sucD (BSEPE_0249); succinyl-CoA synthetase beta subunit: sucC (BSEPE_0250).

Name of this pathway: C5-Branched dibasic acid metabolism - Endosymbiont of Bathymodiolus septemdierum
KEGG pathway ebh00660
Class: Metabolism > Carbohydrate metabolism
